Organism: Homo sapiens
Category: Metabolic

Reactions and transport:
1. NADH + Dihydroxyacetone phosphate + Hydrogen Ion => NAD + Glycerol 3-phosphate; enzyme: Glycerol-3-phosphate dehydrogenase [NAD(+)], cytoplasmic (GPD1)
2. Isoheneicosanoyl-CoA + Glycerol 3-phosphate => Coenzyme A + LPA(i-21:0/0:0); enzyme: Glycerol-3-phosphate acyltransferase 1, mitochondrial (GPAM)
3. LPA(i-21:0/0:0) + Anteisopentacosanoyl-CoA => Coenzyme A + PA(i-21:0/a-25:0); enzyme: 1-acyl-sn-glycerol-3-phosphate acyltransferase alpha (AGPAT1)
4. Water + PA(i-21:0/a-25:0) => DG(i-21:0/a-25:0/0:0) + Phosphate; enzyme: Phosphatidate phosphatase LPIN1 (LPIN1)
5. Anteisotridecanoyl-CoA + DG(i-21:0/a-25:0/0:0) => Coenzyme A + TG(i-21:0/a-25:0/a-13:0); enzyme: Diacylglycerol O-acyltransferase 1 (DGAT1)

Linked pathways:
Glycolysis via Dihydroxyacetone phosphate

Proteins:
Glycerol-3-phosphate acyltransferase 1, mitochondrial (GPAM, Q9HCL2); Glycerol-3-phosphate dehydrogenase [NAD(+)], cytoplasmic (GPD1, P21695); 1-acyl-sn-glycerol-3-phosphate acyltransferase alpha (AGPAT1, Q99943); Diacylglycerol O-acyltransferase 1 (DGAT1, O75907); Phosphatidate phosphatase LPIN1 (LPIN1, Q14693)

Metabolites:
Anteisopentacosanoyl-CoA; Anteisotridecanoyl-CoA; Coenzyme A; DG(i-21:0/a-25:0/0:0); Dihydroxyacetone phosphate; Glycerol 3-phosphate; Hydrogen Ion; Isoheneicosanoyl-CoA; LPA(i-21:0/0:0); NAD; NADH; PA(i-21:0/a-25:0); Phosphate; TG(i-21:0/a-25:0/a-13:0); Water

Description:
A triglyceride (TG, triacylglycerol, TAG, or triacylglyceride) is an ester derived from glycerol and three fatty acids. Triglycerides are the main constituents of body fat in humans and other animals, as well as vegetable fat. They are also present in the blood to enable the bidirectional transference of adipose fat and blood glucose from the liver, and are a major component of human skin oils. (Wikipedia) De novo biosynthesis of triglycerides is also known as the phosphatidic acid pathway, and it is mainly associated with the liver and adipose tissue. All membrane-localized enzymes are coloured dark green in the image. First, dihydroxyacetone phosphate (or glycerone phosphate) from glycolysis is used by the cytosolic enzyme glycerol-3-phosphate dehydrogenase [NAD(+)] to synthesize sn-glycerol 3-phosphate. Second, the mitochondrial outer membrane enzyme glycerol-3-phosphate acyltransferase esterifies an acyl-group to the sn-1 position of sn-glycerol 3-phosphate to form 1-acyl-sn-glycerol 3-phosphate (lysophosphatidic acid or LPA). The next three steps are localized to the endoplasmic reticulum membrane. The enzyme 1-acyl-sn-glycerol-3-phosphate acyltransferase converts LPA into phosphatidic acid (1,2-diacyl-sn-glycerol 3-phosphate) by esterifying an acyl-group to the sn-2 position of the glycerol backbone. Next, magnesium-dependent phosphatidate phosphatase catalyzes the conversion of phosphatidic acid into diacylglycerol. Last, the enzyme diacylglycerol O-acyltransferase synthesizes triacylglycerol from diacylglycerol and a fatty acyl-CoA.

References:
PMID 18238778, PMID 21873652, PMID 16214399, PMID 8944226, PMID 24549054, PMID 7772607, PMID 14702039, PMID 17974005

Pathway: De Novo Triacylglycerol Biosynthesis TG(i-21:0/a-25:0/a-13:0) (SMP0041214, PW042118)